GCA_023347275.1 (dienerlab/2026_strain_course): ATP biosynthesis
Organism: an organism or community that the file does not name
3 reactions and 5 genes.

1. ATP phosphohydrolase (protein-secreting), EC 7.1.2.2
   H2O + ATP => Phosphate + H+ + ADP  (cytosol)
   Genes: CP094468_1_2266 or CP094468_1_816 or CP094468_1_1161 or CP094468_1_359 or CP094468_1_477

2. F(1)-ATPase, EC 7.1.2.2
   Phosphate [cytosol] + ADP [cytosol] + 4 H+ [extracellular space] => H2O [cytosol] + 3 H+ [cytosol] + ATP [cytosol]
   Genes: CP094468_1_2266 or CP094468_1_816

3. ATP synthase (three protons for one ATP), EC 7.1.2.2
   H2O [cytosol] + 2 H+ [cytosol] + ATP [cytosol] => Phosphate [cytosol] + ADP [cytosol] + 3 H+ [extracellular space]
   Genes: CP094468_1_2266 or CP094468_1_816

Genes: CP094468_1_2266, CP094468_1_816, CP094468_1_1161, CP094468_1_359, CP094468_1_477